Riboflavin metabolism in an organism or community that the file does not name
Subsystem of SRR9206341.asm1 (Gibbons-Lab/2021_microbiome_course_data), a genome-scale metabolic model of an organism or community that the file does not name. It holds 3 reactions and 4 genes.
The model file names no subsystems; reactions are grouped by the subsystem or pathway that their identifiers have in BiGG, VMH, KEGG or MetaCyc, so a group may be only a fragment of its pathway.

- FMN C17H19N4O9P + H2O → Phosphate + Riboflavin C17H20N4O6 in the cytosol. Acid phosphatase (FMN) (EC 3.1.3.102, 3.1.3.2), encoded by k141_45_55 or k141_69_63.
- GTP + 3 H2O → 2 5 Diamino 6 hydroxy 4 5 phosphoribosylamino pyrimidine + Formate + 2 H+ + Diphosphate in the cytosol. GTP cyclohydrolase II, encoded by k141_12_15.
- 2 5 Diamino 6 hydroxy 4 5 phosphoribosylamino pyrimidine + H2O + H+ → 5-Amino-6-(5'-phosphoribosylamino)uracil + Ammonium in the cytosol. Diaminohydroxyphosphoribosylaminopyrimidine deaminase, encoded by k141_15_35.